One subsystem of AGORA2 Escherichia coli 2875000, a genome-scale metabolic model of Escherichia coli 2875000, version 2.01: 20 reactions and 17 genes.

1. 1-deoxy-D-xylulose 5-phosphate synthase, EC 4.1.3.37
   Glyceraldehyde 3-phosphate + H+ + Pyruvate → CO2 + 1-deoxy-D-xylulose 5-phosphate  (cytosol)
   Genes: 1116035.3.614.peg

2. 1-deoxy-D-xylulose reductoisomerase, reversible, EC 1.1.1.267
   1-deoxy-D-xylulose 5-phosphate + H+ + NADPH ⇌ 2-C-methyl-D-erythritol 4-phosphate + NADP+  (cytosol)
   Genes: EC2875000_RS21620 or WP_001501037.1

3. 2-C-methyl-D-erythritol 4-phosphate cytidylyltransferase, EC 2.7.7.60
   2-C-methyl-D-erythritol 4-phosphate + CTP + H+ → 4-(cytidine 5-diphospho)-2-C-methyl-D-erythritol + Diphosphate  (cytosol)
   Genes: WP_000246138.1 or EC2875000_RS08835

4. 4-(cytidine 5-diphospho)-2-C-methyl-D-erythritol kinase, EC 2.7.1.148
   4-(cytidine 5-diphospho)-2-C-methyl-D-erythritol + ATP → 2-phospho-4-(cytidine 5-diphospho)-2-C-methyl-D-erythritol + ADP + H+  (cytosol)
   Genes: EC2875000_RS16405

5. 2-C-methyl-D-erythritol 2,4-cyclodiphosphate synthase, EC 4.6.1.12
   2-phospho-4-(cytidine 5-diphospho)-2-C-methyl-D-erythritol → 2-C-methyl-D-erythritol 2,4-cyclodiphosphate + CMP  (cytosol)
   Genes: EC2875000_RS08840 or WP_001219242.1

6. 2C-methyl-D-erythritol 2,4 cyclodiphosphate dehydratase, EC 1.17.7.1
   2-C-methyl-D-erythritol 2,4-cyclodiphosphate + NADH → 1-hydroxy-2-methyl-2-(E)-butenyl 4-diphosphate + H2O + NAD+  (cytosol)
   Genes: EC2875000_RS10085

7. 1-hydroxy-2-methyl-2-(E)-butenyl 4-diphosphate reductase (dmpp), EC 1.17.1.2
   1-hydroxy-2-methyl-2-(E)-butenyl 4-diphosphate + H+ + NADH → Dimethylallyl diphosphate + H2O + NAD+  (cytosol)
   Genes: EC2875000_RS22315 or WP_001166395.1

8. Dimethylallyl-diphosphate:aspulvinone-E dimethylallyltransferase
   Aspulvinone E + 2 Dimethylallyl diphosphate ⇌ Aspulvinone H + 2 Diphosphate  (cytosol)
   Genes: EC2875000_RS01945

9. 4-hydroxy-3-methylbut-2-enyl diphosphate reductase (NADP), reversible, EC 1.17.1.2
   1-hydroxy-2-methyl-2-(E)-butenyl 4-diphosphate + H+ + NADPH ⇌ Dimethylallyl diphosphate + H2O + NADP+  (cytosol)
   Genes: WP_001166395.1 or EC2875000_RS22315

10. dimethylallyl-diphosphate:leachianone-G 2-dimethylallyltransferase
   Dimethylallyl diphosphate + Leachianone G ⇌ Diphosphate + Sophoraflavanone G  (cytosol)
   Genes: EC2875000_RS01255

11. dimethylallyl-diphosphate:naringenin 8-dimethylallyltransferase
   Dimethylallyl diphosphate + Naringenin ⇌ Flavaprenin + Diphosphate  (cytosol)
   Genes: EC2875000_RS02450 or WP_001417134.1

12. 1-hydroxy-2-methyl-2-(E)-butenyl 4-diphosphate reductase (ipdp), EC 1.17.1.2
   1-hydroxy-2-methyl-2-(E)-butenyl 4-diphosphate + H+ + NADH → H2O + Isopentenyl diphosphate + NAD+  (cytosol)
   Genes: WP_001166395.1 or EC2875000_RS22315

13. geranylgeranyltranstransferase, EC 2.5.1.81
   2-trans,6-trans,10-trans-geranylgeranyl diphosphate(3-) + Isopentenyl diphosphate → all-trans-Pentaprenyl diphosphate + Diphosphate  (cytosol)
   Genes: EC2875000_RS05915

14. trans-pentaprenyltranstransferase, EC 2.5.1.90
   Isopentenyl diphosphate + all-trans-Pentaprenyl diphosphate → all-trans-Hexaprenyl diphosphate + Diphosphate  (cytosol)
   Genes: EC2875000_RS05915

15. trans-hexaprenyltranstransferase, EC 2.5.1.30
   all-trans-Hexaprenyl diphosphate + Isopentenyl diphosphate → all-trans-Heptaprenyl diphosphate + Diphosphate  (cytosol)
   Genes: EC2875000_RS05915

16. all-trans-Heptaprenyltransferase, EC 2.5.1.90
   all-trans-Heptaprenyl diphosphate + Isopentenyl diphosphate → all-trans-Octaprenyl diphosphate + Diphosphate  (cytosol)
   Genes: EC2875000_RS05915

17. prenyl transferase, EC 2.5.1.30
   Farnesyl diphosphate + 4 Isopentenyl diphosphate → all-trans-Heptaprenyl diphosphate + 4 Diphosphate  (cytosol)

18. isopentenyl-diphosphateNAD(P)+ oxidoreductase, EC 1.17.1.2
   1-hydroxy-2-methyl-2-(E)-butenyl 4-diphosphate + H+ + NADPH → H2O + Isopentenyl diphosphate + NADP+  (cytosol)
   Genes: EC2875000_RS22315 or WP_001166395.1

19. S-prenyl-L-cysteine:oxygen oxidoreductase
   H2O + O2 + Prenyl-L-cysteine → L-cysteine + Hydrogen peroxide + Prenal  (cytosol)
   Genes: WP_001492634.1

20. solanesyl-diphosphate:4-hydroxybenzoate nonaprenyltransferase
   4-hydroxybenzoate + all-trans-Nonaprenyl diphosphate; solanesyl diphosphate ⇌ Nonaprenyl-4-hydroxybenzoate + Diphosphate  (cytosol)
   Genes: EC2875000_RS01945

Subsystem: Terpenoid backbone biosynthesis